2026.10 (emmamglass/ProbioticsAndWomensHealth): fatty acid beta-oxidation II (peroxisome)
Organism: Thermoactinomyces vulgaris
3 reactions and 7 genes.
The model file names no subsystems; reactions are grouped by the subsystem or pathway that their identifiers have in BiGG, VMH, KEGG or MetaCyc, so a group may be only a fragment of its pathway.
Identifiers like sthr:BXT84_07380 are KEGG genes, often of other species, which seem to stand in for this genome's matching genes.

1. Acyl-Coa Oxidase (rxn35692_c), EC 1.3.3.6
   Myristoyl-CoA + O2 → (2E)-Tetradecenoyl-CoA + H2O2  (cytosol)
   Genes: sthr:BXT84_07380 or btk:BT9727_2327

2. Acyl-Coa Oxidase (rxn35691_c), EC 1.3.3.6
   Palmitoyl-CoA + O2 → (2E)-Hexadecenoyl-CoA + H2O2  (cytosol)
   Genes: sthr:BXT84_07380 or btk:BT9727_2327

3. Acyl-Coa Oxidase (rxn35693_c), EC 1.3.3.6
   Hexanoyl-CoA + O2 → (2E)-Hexenoyl-CoA + H2O2  (cytosol)
   Genes: sthr:BXT84_07380 or eat:EAT1b_0815 or btk:BT9727_2327 or metu:GNH96_04830 or tvu:AB849_005190 or hmn:HM131_03980 or ctc:CTC_01387